Nucleotide excision repair - Stutzerimonas stutzeri DSM 4166
KEGG pathway psr03420
Organism: Stutzerimonas stutzeri DSM 4166 (Prokaryotes > Bacteria > other Gammaproteobacteria > Stutzerimonas)
Derived from the reference map by orthology, which does not show that the pathway is active here.
Class: Genetic Information Processing > Replication and repair

Nucleotide excision repair (NER) is a mechanism to recognize and repair bulky DNA damage caused by compounds, environmental carcinogens, and exposure to UV-light. In humans hereditary defects in the NER pathway are linked to at least three diseases: xeroderma pigmentosum (XP), Cockayne syndrome (CS), and trichothiodystrophy (TTD). The repair of damaged DNA involves at least 30 polypeptides within two different sub-pathways of NER known as transcription-coupled repair (TCR-NER) and global genome repair (GGR-NER). TCR refers to the expedited repair of lesions located in the actively transcribed strand of genes by RNA polymerase II (RNAP II). In GGR-NER the first step of damage recognition involves XPC-hHR23B complex together with XPE complex (in prokaryotes, uvrAB complex). The following steps of GGR-NER and TCR-NER are similar.

Genes
* mfd (PSTAA_2778): transcription-repair coupling protein Mfd [K03723; EC 5.6.2.4]
* uvrA (PSTAA_0751): excinuclease ABC subunit A [K03701]
* uvrB (PSTAA_3160): excinuclease ABC subunit B [K03702]
* uvrC (PSTAA_2118): excinuclease ABC subunit C [K03703]
* uvrD (PSTAA_0236): DNA-dependent helicase II [K03657; EC 5.6.2.4]
* polA (PSTAA_0136): DNA polymerase I [K02335; EC 2.7.7.7]
* ligB (PSTAA_4081): NAD-dependent DNA ligase LigB [K01972; EC 6.5.1.2]
* ligA (PSTAA_1887): NAD-dependent DNA ligase LigA [K01972; EC 6.5.1.2]
* PSTAA_2139: rad3-related DNA helicase [K10844; EC 5.6.2.3]
